Selenocompound metabolism in Neisseria meningitidis
Subsystem of 487.517 (emmamglass/PATHGENN), a genome-scale metabolic model of Neisseria meningitidis. It holds 5 reactions and 18 genes.
The model file names no subsystems; reactions are grouped by the subsystem or pathway that their identifiers have in BiGG, VMH, KEGG or MetaCyc, so a group may be only a fragment of its pathway.
Gene identifiers with a prefix, such as nma:NMA1364, appear to be sequence matches in KEGG and can belong to other species.

1. ATP:selenate adenylyltransferase (rxn23129_c), EC 2.7.7.4
   Selenate + ATP <=> Adenylylselenate + PPi  (cytosol)
   Genes: nma:NMA1364 or rpt:Rpal_0824 or sno:Snov_3279 or taz:TREAZ_1731 or eal:EAKF1_ch3242 or pmob:HG718_01310 or nma:NMA1365 or met:M446_5479 or brk:CWS35_01960

2. Hydrogen selenide:NADP+ oxidoreductase (rxn32752_c), EC 1.8.1.-, 1.8.1.9
   Selenite + 3 NADPH + 4 H+ <=> Selenide + 3 H2O + 3 NADP  (cytosol)
   Genes: sali:L593_11230 or ipo:Ilyop_2474 or hdl:HALDL1_09755 or myv:G155_13275 or git:C6V83_10585 or nma:NMA1538

3. methaneselenol:NADP+ oxidoreductase (rxn16213_c), EC 1.8.1.9
   Methylselenic acid + 2 NADPH + 3 H+ <=> Methaneselenol + 2 H2O + 2 NADP  (cytosol)
   Genes: sali:L593_11230 or ipo:Ilyop_2474 or hdl:HALDL1_09755 or myv:G155_13275 or git:C6V83_10585 or nma:NMA1538

4. O-phosphorylhomoserine phosphate-lyase (adding selenocysteine) (rxn31264_c), EC 2.5.1.48
   O-Phosphorylhomoserine + Selenocysteine <=> Selenocystathionine + Phosphate  (cytosol)
   Genes: nme:NMB0802

5. 5-methyltetrahydropteroyltri-L-glutamate:L-selenohomocysteine Se-methyltransferase (rxn16206_c), EC 2.1.1.13, 2.1.1.14
   5-Methyltetrahydropteroyltri-L-glutamate + Selenohomocysteine <=> Tetrahydropteroyltri-L-glutamate + Selenomethionine  (cytosol)
   Genes: daa:AKL17_2636 or nmx:NMA510612_1273